iEZ481_Citrat-MOPS (JuBiotech/Supplement_to_Heinzel_et_al._MaxEnt_2024): genome-scale metabolic model of an organism or community that the file does not name
File iEZ481_Citrat-MOPS.xml in the GitHub repository JuBiotech/Supplement_to_Heinzel_et_al._MaxEnt_2024.

The model has 558 reactions, 413 metabolites and 486 genes. Metabolites by compartment: cytoplasm 345, extracellular 68.

Subsystems (reactions, genes):
- Transport Extracellular: 79, 77
- Exchange: 78, 12
- Cofactor and Prosthetic Group Biosynthesis: 54, 54
- Nucleotide Salvage Pathway: 48, 48
- Alternate Carbon Metabolism: 26, 24
- Reactions with no subsystem: 26, 15
- Purine and Pyrimidine Biosynthesis: 22, 22
- Membrane Lipid Metabolism: 20, 20
- Arginine and Proline Metabolism: 19, 19
- Tyrosine Tryptophan and Phenylalanine Metabolism: 17, 18
- Valine Leucine and Isoleucine Metabolism: 15, 15
- GlycolysisGluconeogenesis: 14, 14
- Oxidative Phosphorylation: 13, 30
- Threonine and Lysine Metabolism: 13, 13
- Citric Acid Cycle: 10, 9
- Histidine Metabolism: 10, 10
- Alanine and Aspartate Metabolism: 10, 10
- Exchange and demand reactions: 10, 0
- Cysteine Metabolism: 9, 9
- Methionine Metabolism: 9, 9
- Anaplerotic reactions: 8, 8
- Pentose Phosphate Pathway: 8, 8
- Cell Envelope Biosynthesis: 8, 8
- Protocatechuic Acid Pathway: 8, 12
- Folate Metabolism: 7, 7
- Glycine and Serine Metabolism: 5, 5
- Pyruvate Metabolism: 3, 3
- Glutamate metabolism: 3, 3
- Unassigned: 2, 3
- Glyoxylate Metabolism: 1, 1
- Organic acid: 1, 1
- Leakage: 1, 0
- slipe: 1, 0

Biomass reaction biomass_a: 35.6 atp + PROTEIN + 0.01 DNA + 0.05 RNA + 0.028 PHOSPHOLIPID + 0.095 PEPTIDOGLYCAN + 0.095 ARABINOGALACTAN + 0.102 MYCOLICACID => 35.6 adp + 35.6 pi